lysine synthesis in an organism or community that the file does not name
Subsystem of Model Exported from COBRA Toolbox (emilpaulitz/PCM), a genome-scale metabolic model of an organism or community that the file does not name. It holds 3 reactions and 9 genes.

1. Tetrahydrodipicolinate synthase (DHDPS_h), EC 4.3.3.7
   Pyruvate + Aspartate 4-semialdehyde => H2O, water + H+, proton + (2S,4S)-4-Hydroxy-2,3,4,5-tetrahydrodipicolinate  (chloroplast)

2. DAP aminotransferase (DAPAT_h), EC 2.6.1.83
   H2O, water + Glutamate + H+, proton + 2,3,4,5-Tetrahydrodipicolinate => alpha-Ketoglutarate, 2-Oxoglutarate + Diaminopimelate  (chloroplast)
   Genes: LOC117905903 or LOC117927080 or LOC117929013 or lcl_NC_048432.1_prot_XP_034705094.1_150

3. DAP decarboxylase (DAPDC_h), EC 4.1.1.20
   H+, proton + meso-Diaminopimelate => CO2, carbon dioxide + Lysine  (chloroplast)
   Genes: LOC117911498 or LOC117921599 or lcl_NC_048433.1_prot_XP_034681789.1_522 or lcl_NC_048433.1_prot_XP_034681790.1_521 or lcl_NC_048439.1_prot_XP_034695424.1_1152

Genes: LOC117905903, LOC117927080, LOC117929013, lcl_NC_048432.1_prot_XP_034705094.1_150, LOC117911498, LOC117921599, lcl_NC_048433.1_prot_XP_034681789.1_522, lcl_NC_048433.1_prot_XP_034681790.1_521, lcl_NC_048439.1_prot_XP_034695424.1_1152